One subsystem of iECDH10B_1368 (pascalaldo/bigg_models_data), a genome-scale metabolic model of an organism or community that the file does not name: 9 reactions and 8 genes.

reaction | equation | compartment | EC | gene rule | PMID
Aminoacetone:oxygen oxidoreductase(deaminating)(flavin-containing) | Aminoacetone + H2O + O2 -> Methylglyoxal + Ammonium + Hydrogen peroxide | cytosol | 1.4.3.21, 1.4.3.4, 1.4.3.6 | - | -
aldose reductase (methylglyoxal) | H+ + Methylglyoxal + Nicotinamide adenine dinucleotide phosphate - reduced -> Acetol + Nicotinamide adenine dinucleotide phosphate | cytosol | 1.1.1, 1.1.1.- | ECDH10B_3187 or ECDH10B_0188 or ECDH10B_1919 or ECDH10B_3178 | -
glyoxalase III | H2O + Methylglyoxal -> H+ + D-Lactate | cytosol | 4.2.1.130 | - | -
D-Lactaldehyde:NAD+ 1-oxidoreductase | H+ + Methylglyoxal + Nicotinamide adenine dinucleotide - reduced -> Nicotinamide adenine dinucleotide + D-Lactaldehyde | cytosol | 1.1.1.78, 1.1.1.79 | ECDH10B_4134 | -
lacaldehyde reductase (R-propane-1,2-diol forming) | H+ + D-Lactaldehyde + Nicotinamide adenine dinucleotide - reduced <-> Nicotinamide adenine dinucleotide + (R)-Propane-1,2-diol | cytosol | 1.1.1.77 | - | -
L-Lactaldehyde:NADP+ 1-oxidoreductase | H+ + Methylglyoxal + Nicotinamide adenine dinucleotide phosphate - reduced -> L-Lactaldehyde + Nicotinamide adenine dinucleotide phosphate | cytosol | 1.1.1.283, 1.2.1.49 | - | -
lactoylglutathione lyase | Methylglyoxal + Reduced glutathione -> (R)-S-Lactoylglutathione | cytosol | 4.4.1.5 | ECDH10B_1785 | -
hydroxyacylglutathione hydrolase | H2O + (R)-S-Lactoylglutathione -> H+ + D-Lactate + Reduced glutathione | cytosol | 3.1.2.6 | ECDH10B_0193 | -
methylglyoxal synthase | Dihydroxyacetone phosphate -> Phosphate + Methylglyoxal | cytosol | 4.2.3.3 | ECDH10B_1033 | -

Subsystem: Methylglyoxal Metabolism